Pathway: Teichoic acid biosynthesis - Synechococcus sp. JA-2-3B'a(2-13)
KEGG pathway cyb00552
Organism: Synechococcus sp. JA-2-3B'a(2-13) (Prokaryotes > Bacteria > Cyanobacteriota > Synechococcus)
Genes are placed on KEGG's reference pathway by orthology. The organism may not use every step.
Class: Metabolism > Glycan biosynthesis and metabolism

Teichoic acids (TAs) are a class of cell surface glycopolymers found in the cell wall of Gram-positive bacteria. They are anionic polymers consisting of glycerol phosphate (GroP) or ribitol phosphate (RboP) repeat units linked by phosphodiester bonds. There are two types of teichoic acids: wall teichoic acid (WTA), which is attached to peptidoglycan by a disaccharide linkage unit, and lipoteichoic acid (LTA), which is attached to the plasma membrane by the Glc-DAG anchor. The repat units of both WTA and LTA may further be modified by glycosyl residues and/or D-alanine esters, generating structural variations.

Reactions
di-trans,poly-cis-Undecaprenyl diphosphate => di-trans,poly-cis-Undecaprenyl phosphate. di-trans,poly-cis-Undecaprenyl diphosphate + H2O <=> di-trans,poly-cis-Undecaprenyl phosphate + Orthophosphate (R05627, EC 3.6.1.27). Catalysed by undecaprenyl-diphosphatase: CYB_2055.
UDP-N-acetyl-D-glucosamine + di-trans,poly-cis-Undecaprenyl phosphate => N-Acetyl-alpha-D-glucosaminyl-diphospho-ditrans,octacis-undecaprenol. UDP-N-acetyl-D-glucosamine + di-trans,poly-cis-Undecaprenyl phosphate <=> N-Acetyl-alpha-D-glucosaminyl-diphospho-ditrans,octacis-undecaprenol + UMP (R12859, EC 2.7.8.33). Catalysed by UDP-GlcNAc:undecaprenyl-phosphate/decaprenyl-phosphate GlcNAc-1-phosphate transferase: CYB_2811.
N-Acetyl-alpha-D-glucosaminyl-diphospho-ditrans,octacis-undecaprenol + UDP-N-acetyl-D-mannosamine => N-Acetyl-beta-D-mannosaminyl-(1->4)-N-acetyl-alpha-D-glucosaminyl-diphospho-ditrans,octacis-undecaprenol. UDP-N-acetyl-D-mannosamine + N-Acetyl-alpha-D-glucosaminyl-diphospho-ditrans,octacis-undecaprenol <=> N-Acetyl-beta-D-mannosaminyl-(1->4)-N-acetyl-alpha-D-glucosaminyl-diphospho-ditrans,octacis-undecaprenol + UDP (R06129, EC 2.4.1.187). Catalysed by N-acetylglucosaminyldiphosphoundecaprenol N-acetyl-beta-D-mannosaminyltransferase: CYB_1888.

Other genes on the map
CYB_1001: putative cell envelope-related function transcriptional attenuator [K01005; EC 2.7.8.-]
